A KEGG organism pathway
Organism: Sphingopyxis sp. 113P3 (Prokaryotes > Bacteria > Alphaproteobacteria > Sphingopyxis)
Projected from a reference pathway through KEGG orthologs, so not all of it need apply to this organism.

[Reactions]
  1,3,4,6-Tetrachloro-1,4-cyclohexadiene => 2,4,5-Trichloro-2,5-cyclohexadiene-1-ol. 1,3,4,6-Tetrachloro-1,4-cyclohexadiene + H2O <=> 2,4,5-Trichloro-2,5-cyclohexadiene-1-ol + Hydrochloric acid (R05369, EC 3.8.1.5). Catalysed by haloalkane dehalogenase: LH20_01540.
  2,4,5-Trichloro-2,5-cyclohexadiene-1-ol => 2,5-Dichloro-2,5-cyclohexadiene-1,4-diol. 2,4,5-Trichloro-2,5-cyclohexadiene-1-ol + H2O <=> 2,5-Dichloro-2,5-cyclohexadiene-1,4-diol + Hydrochloric acid (R05370, EC 3.8.1.5). Catalysed by haloalkane dehalogenase: LH20_01540.
  2,5-Dichloro-carboxymethylenebut-2-en-4-olide => 2,5-Dichloro-4-oxohex-2-enedioate. 2,5-Dichloro-carboxymethylenebut-2-en-4-olide + H2O <=> 2,5-Dichloro-4-oxohex-2-enedioate (R06835, EC 3.1.1.45). Catalysed by carboxymethylenebutenolidase: LH20_06455, LH20_14840, LH20_20920.
  cis-2-Chloro-4-carboxymethylenebut-2-en-1,4-olide => 2-Chloromaleylacetate. cis-2-Chloro-4-carboxymethylenebut-2-en-1,4-olide + H2O <=> 2-Chloromaleylacetate (R05511, EC 3.1.1.45). Catalysed by carboxymethylenebutenolidase: LH20_06455, LH20_14840, LH20_20920.
  trans-4-Carboxymethylenebut-2-en-4-olide => 2-Maleylacetate. trans-4-Carboxymethylenebut-2-en-4-olide + H2O <=> 2-Maleylacetate (R06838, EC 3.1.1.45). Catalysed by carboxymethylenebutenolidase: LH20_06455, LH20_14840, LH20_20920.
  cis-4-Carboxymethylenebut-2-en-4-olide => 2-Maleylacetate. cis-4-Carboxymethylenebut-2-en-4-olide + H2O <=> 2-Maleylacetate (R03893, EC 3.1.1.45). Catalysed by carboxymethylenebutenolidase: LH20_06455, LH20_14840, LH20_20920.
  Protoanemonin => cis-Acetylacrylate. Protoanemonin + H2O <=> cis-Acetylacrylate (R05510, EC 3.1.1.45). Catalysed by carboxymethylenebutenolidase: LH20_06455, LH20_14840, LH20_20920.
  beta-1,2,3,4,5,6-Hexachlorocyclohexane => beta-2,3,4,5,6-Pentachlorocyclohexanol. beta-1,2,3,4,5,6-Hexachlorocyclohexane + H2O <=> beta-2,3,4,5,6-Pentachlorocyclohexanol + Hydrochloric acid (R07669, EC 3.8.1.5). Catalysed by haloalkane dehalogenase: LH20_01540.
  beta-2,3,4,5,6-Pentachlorocyclohexanol => beta-2,3,5,6-Tetrachloro-1,4-cyclohexanediol. beta-2,3,4,5,6-Pentachlorocyclohexanol + H2O <=> beta-2,3,5,6-Tetrachloro-1,4-cyclohexanediol + Hydrochloric acid (R07670, EC 3.8.1.5). Catalysed by haloalkane dehalogenase: LH20_01540.
  2,3,5-Trichlorodienelactone => 2,3,5-Trichloromaleylacetate. 2,3,5-Trichlorodienelactone + H2O <=> 2,3,5-Trichloromaleylacetate (R09136, EC 3.1.1.45). Catalysed by carboxymethylenebutenolidase: LH20_06455, LH20_14840, LH20_20920.

This pathway is Chlorocyclohexane and chlorobenzene degradation - Sphingopyxis sp. 113P3.
KEGG pathway sphp00361
Class: Metabolism > Xenobiotics biodegradation and metabolism
